One subsystem of Gut microbiome atlas model msp_0483, a genome-scale metabolic model of Veillonella sp. CAG:933 (metagenomic species pangenome msp_0483): 12 reactions.
The model file names no subsystems; reactions are grouped by the subsystem or pathway that their identifiers have in BiGG, VMH, KEGG or MetaCyc, so a group may be only a fragment of its pathway.

1. rxn00735, EC 1.1.1.85
   NADH + CO2 + 2-Oxobutyrate ⇌ NAD + D-erythro-3-Methylmalate  (cytosol)

2. rxn02751
   H2O + Citraconate ⇌ D-erythro-3-Methylmalate  (cytosol)

3. 3-Carboxy-3-hydroxy-4-methylpentanoate 3-methyl-2-oxobutanoate-lyase, EC 2.3.3.13, 4.1.3.12
   H2O + Acetyl-CoA + 3-Methyl-2-oxobutanoate → CoA + H+ + 2-Isopropylmalate  (cytosol)

4. 2-Isopropylmalate hydro-lyase, EC 4.2.1.33
   2-Isopropylmalate ⇌ H2O + 2-Isopropylmaleate  (cytosol)

5. 3-Isopropylmalate hydro-lyase, EC 4.2.1.33
   3-Isopropylmalate ⇌ H2O + 2-Isopropylmaleate  (cytosol)

6. (R)-2-Methylmalate hydro-lyase, EC 4.2.1.35
   D-Citramalate ⇌ H2O + Citraconate  (cytosol)

7. 3-Isopropylmalate:NAD+ oxidoreductase, EC 1.1.1.85
   NAD + 3-Isopropylmalate ⇌ NADH + H+ + 2-isopropyl-3-oxosuccinate  (cytosol)

8. (R)-2,3-Dihydroxy-3-methylbutanoate:NADP+ oxidoreductase, EC 1.1.1.86
   NADPH + H+ + 2-Oxo-3-hydroxyisovalerate → NADP + 2,3-Dihydroxy-isovalerate  (cytosol)

9. 2-aceto-2-hydroxybutanoate synthase, EC 4.1.3.18
   Pyruvate + H+ + 2-Oxobutyrate → CO2 + 2-Aceto-2-hydroxybutanoate  (cytosol)

10. (S)-2-Aceto-2-hydroxybutanoate:NADP+ oxidoreductase (isomerizing), EC 1.1.1.86, 5.4.99.3
   2-Aceto-2-hydroxybutanoate ⇌ (R)-3-Hydroxy-3-methyl-2-oxopentanoate  (cytosol)

11. (R)-2,3-Dihydroxy-3-methylpentanoate:NADP+ oxidoreductase, EC 1.1.1.86
   NADPH + H+ + (R)-3-Hydroxy-3-methyl-2-oxopentanoate → NADP + 2,3-Dihydroxy-3-methylvalerate  (cytosol)

12. (R)-2,3-Dihydroxy-3-methylpentanoate hydro-lyase, EC 4.2.1.9
   2,3-Dihydroxy-3-methylvalerate → H2O + 3MOP  (cytosol)

Subsystem: Valine, leucine and isoleucine biosynthesis